Biotin metabolism in Methylophaga nitratireducenticrescens
Subsystem of KBase model GCF_000260985.3, a genome-scale metabolic model of Methylophaga nitratireducenticrescens. It holds 3 reactions and 3 genes.
The model file names no subsystems; reactions are grouped by the subsystem or pathway that their identifiers have in BiGG, VMH, KEGG or MetaCyc, so a group may be only a fragment of its pathway.

1. 6-Carboxyhexanoyl-CoA:L-alanine C-carboxyhexanoyltransferase (decarboxylating), EC 2.3.1.47
   L-Alanine + H+ + Pimeloyl-CoA => CoA + CO2 + 8-Amino-7-oxononanoate  (cytosol)
   Genes: Q7A_RS14550

2. S-Adenosyl-L-methionine:8-amino-7-oxononanoate aminotransferase, EC 2.6.1.62
   S-Adenosyl-L-methionine + 8-Amino-7-oxononanoate <=> 7-8-Diaminononanoate + S-Adenosyl-4-methylthio-2-oxobutanoate  (cytosol)
   Genes: Q7A_RS07275

3. 7,8-Diaminononanoate:carbon-dioxide cyclo-ligase, EC 6.3.3.3
   ATP + CO2 + 7-8-Diaminononanoate => ADP + Phosphate + 3 H+ + Dethiobiotin  (cytosol)
   Genes: Q7A_RS14535